Starch and sucrose metabolism in Listeria monocytogenes
Subsystem of Listeria_monocytogenes_SLCC_2378 (opencobra/cobratoolbox), a genome-scale metabolic model of Listeria monocytogenes. It holds 17 reactions and 17 genes.

1. 1,4-beta-D-Glucan glucohydrolase, EC 3.2.1.21, 3.2.1.74
   cellobiose + H2O => 2 D-glucose  (cytosol)
   Genes: 879088.6.peg.390 or 879088.6.peg.325 or 879088.6.peg.1752 or 879088.6.peg.2786 or 879088.6.peg.604 or 879088.6.peg.2806 or 879088.6.peg.295 or 879088.6.peg.280

2. beta-glucosidase (methyl-alpha-D-glucoside)
   H2O + alpha-Methyl-D-glucoside <=> D-glucose + methanol  (cytosol)
   Genes: 879088.6.peg.390 or 879088.6.peg.325 or 879088.6.peg.1752 or 879088.6.peg.2786 or 879088.6.peg.604 or 879088.6.peg.2806 or 879088.6.peg.295 or 879088.6.peg.280

3. beta-glucosidase
   H2O + beta-Methylglucoside <=> D-glucose + methanol  (cytosol)
   Genes: 879088.6.peg.390 or 879088.6.peg.325 or 879088.6.peg.1752 or 879088.6.peg.2786 or 879088.6.peg.604 or 879088.6.peg.2806 or 879088.6.peg.295 or 879088.6.peg.280

4. Maltose phosphorylase
   Maltose + phosphate <=> beta D-Glucose 1-phosphate + D-glucose  (cytosol)
   Genes: 879088.6.peg.2860 and (879088.6.peg.2860 or 879088.6.peg.2152)

5. alpha,alpha-Trehalose:orthophosphate beta-D-glucosyltransferase
   phosphate + Trehalose <=> beta D-Glucose 1-phosphate + D-glucose  (cytosol)
   Genes: 879088.6.peg.2860 and (879088.6.peg.2860 or 879088.6.peg.2152)

6. 1,4-beta-D-Glucan glucohydrolase, reversible
   cellobiose + H2O <=> 2 beta D-glucose  (cytosol)
   Genes: 879088.6.peg.390 or 879088.6.peg.325 or 879088.6.peg.1752 or 879088.6.peg.2786 or 879088.6.peg.604 or 879088.6.peg.2806 or 879088.6.peg.295 or 879088.6.peg.280

7. Maltodextrin glucosidase (dextrin)
   Dextrin + 5 H2O => 6 D-glucose  (cytosol)
   Genes: 879088.6.peg.198 or 879088.6.peg.199

8. beta-fructofuranosidase, EC 3.2.1.26
   H2O + Sucrose 6-phosphate => D-Fructose + D-Glucose 6-phosphate  (cytosol)

9. Isomaltose 6-alpha-D-glucanohydrolase
   H2O + Isomaltose, Brachiose => 2 D-glucose  (cytosol)
   Genes: 879088.6.peg.198 or 879088.6.peg.199

10. Maltodextrin glucosidase (maltoheptaose), EC 3.2.1.20
   H2O + maltoheptaose => D-glucose + Maltohexaose  (cytosol)
   Genes: 879088.6.peg.198 or 879088.6.peg.199

11. Maltodextrin glucosidase (maltohexaose), EC 3.2.1.20
   H2O + Maltohexaose => D-glucose + maltopentaose  (cytosol)
   Genes: 879088.6.peg.198 or 879088.6.peg.199

12. Maltodextrin glucosidase (maltopentaose), EC 3.2.1.20, 3.2.1.74
   H2O + maltopentaose => D-glucose + Maltotetraose  (cytosol)
   Genes: 879088.6.peg.198 or 879088.6.peg.199

13. Maltodextrin glucosidase (maltotetraose)
   H2O + Maltotetraose => D-glucose + maltotriose  (cytosol)
   Genes: 879088.6.peg.198 or 879088.6.peg.199

14. Maltodextrin Glucosidase (Maltotriose), EC 3.2.1.20
   H2O + maltotriose => D-glucose + Maltose  (cytosol)
   Genes: 879088.6.peg.198 or 879088.6.peg.199

15. Alpha-Glucosidase, EC 3.2.1.20
   H2O + Maltose => 2 D-glucose  (cytosol)
   Genes: (879088.6.peg.198 or 879088.6.peg.199) or 879088.6.peg.197

16. maltose O-acetyltransferase, EC 2.3.1.79
   Acetyl-CoA + Maltose <=> Acetyl-maltose + CoA  (cytosol)
   Genes: 879088.6.peg.451 or 879088.6.peg.700

17. trehalose-6-phosphate hydrolase, EC 3.2.1.122, 3.2.1.93
   H2O + alpha,alpha-Trehalose 6-phosphate => D-Glucose 6-phosphate + D-glucose  (cytosol)
   Genes: 879088.6.peg.1274 or 879088.6.peg.882

Genes: 879088.6.peg.390, 879088.6.peg.325, 879088.6.peg.1752, 879088.6.peg.2786, 879088.6.peg.604, 879088.6.peg.2806, 879088.6.peg.295, 879088.6.peg.280, 879088.6.peg.198, 879088.6.peg.199, 879088.6.peg.197, 879088.6.peg.451, 879088.6.peg.700, 879088.6.peg.2860, 879088.6.peg.2152, 879088.6.peg.1274, 879088.6.peg.882